Polyketide sugar unit biosynthesis in Burkholderia cenocepacia (strain HI2424)
Subsystem of Path2Models BMID000000141155, a genome-scale metabolic model of Burkholderia cenocepacia (strain HI2424). It holds 4 reactions and 18 genes.
The model assigns no subsystems; reactions are grouped by the KEGG pathway of their KEGG reaction, so a group may be only a fragment of its pathway. Arrows are two-way because the pipeline did not curate directions.

1. dTDP-6-deoxy-L-talose:NADP+ 4-oxidoreductase (MNXR19172_i), EC 1.1.1.133, 1.1.1.134
   H(+) + dTDP-4-dehydro-6-deoxy-L-mannose(2-) + NADPH ⇌ NADP(+) + dTDP-6-deoxy-beta-L-mannose  (intracellular)
   Genes: Bcen2424_0874 or Bcen2424_6116 or Bcen2424_6651 or MetaCyc_GHR7_6736_MONOMER or MetaCyc_GHR7_898_MONOMER

2. dTDP-4-dehydro-6-deoxy-D-glucose 3,5-epimerase (MNXR20325_i), EC 5.1.3.13
   dTDP-4-dehydro-6-deoxy-L-mannose(2-) ⇌ dTDP-4-dehydro-6-deoxy-alpha-D-glucose  (intracellular)
   Genes: Bcen2424_0873 or Bcen2424_6650 or MetaCyc_GHR7_6735_MONOMER or MetaCyc_GHR7_897_MONOMER

3. dTDPglucose 4,6-hydro-lyase (MNXR5009_i), EC 4.2.1.46
   H2O + dTDP-4-dehydro-6-deoxy-alpha-D-glucose ⇌ dTDP-alpha-D-glucose  (intracellular)
   Genes: Bcen2424_0871 or Bcen2424_6455 or Bcen2424_6652 or MetaCyc_GHR7_6737_MONOMER or MetaCyc_GHR7_895_MONOMER

4. dTTP:alpha-D-glucose-1-phosphate thymidylyltransferase (MNXR31449_i), EC 2.7.7.24, 2.7.7.33
   H(+) + diphosphate(3-) + dTDP-alpha-D-glucose ⇌ H(+) + dTTP(3-) + alpha-D-glucose 1-phosphate(2-)  (intracellular)
   Genes: Bcen2424_0872 or Bcen2424_6649 or MetaCyc_GHR7_6734_MONOMER or MetaCyc_GHR7_896_MONOMER